Path2Models BMID000000141513: Tyrosine metabolism
Organism: Thermomonospora curvata (strain ATCC 19995 / DSM 43183 / JCM 3096 / NCIMB 10081)
18 reactions and 23 genes.
The model assigns no subsystems; reactions are grouped by the KEGG pathway of their KEGG reaction, so a group may be only a fragment of its pathway. Arrows are two-way because the pipeline did not curate directions.

1. Succinate-semialdehyde:NADP+ oxidoreductase, EC 1.2.1.16, 1.2.1.79
   2 H(+) + succinate(2-) + NADPH ⇌ 4-oxobutanoate + H2O + NADP(+)  (intracellular)
   Genes: Tcur_4249 or MetaCyc_GHHD_4315_MONOMER

2. Succinate-semialdehyde:NAD+ oxidoreductase, EC 1.2.1.16, 1.2.1.24
   2 H(+) + NADH(2-) + succinate(2-) ⇌ 4-oxobutanoate + H2O + NAD(+)  (intracellular)
   Genes: Tcur_4249

3. 3,4-dihydroxyphenylethyleneglycol:NAD+ oxidoreductase, EC 1.1.1.1
   3,4-dihydroxyphenylethyleneglycol + NAD(+) ⇌ H(+) + NADH(2-) + 3,4-dihydroxymandelaldehyde  (intracellular)
   Genes: Tcur_2022 or Tcur_2810 or Tcur_4959

4. 4-[(1R)-2-Amino-1-hydroxyethyl]-1,2-benzenediol:oxygen oxidoreductase(deaminating)(flavin-containing), EC 1.4.3.4
   H(+) + H2O + dioxygen + noradrenaline ⇌ H(+) + NH4(+) + 3,4-dihydroxymandelaldehyde + hydrogen peroxide  (intracellular)
   Genes: Tcur_3201

5. 4-[(1R)-1-Hydroxy-2-(methylamino)ethyl]-1,2-benzenediol:oxygen oxidoreductase(deaminating)(flavin-containing), EC 1.4.3.4
   H2O + R-adrenaline + dioxygen ⇌ 3,4-dihydroxymandelaldehyde + hydrogen peroxide + methylammonium  (intracellular)
   Genes: Tcur_3201

6. L-Metanephrine:oxygen oxidoreductase (deaminating) (flavin-containing), EC 1.4.3.4
   H(+) + H2O + dioxygen + Metanephrine ⇌ H(+) + 3-methoxy-4-hydroxyphenylglycolaldehyde + hydrogen peroxide + methylammonium  (intracellular)
   Genes: Tcur_3201

7. L-Normetanephrine:oxygen oxidoreductase (deaminating) (copper-containing), EC 1.4.3.4
   H2O + dioxygen + L-Normetanephrine ⇌ NH4(+) + 3-methoxy-4-hydroxyphenylglycolaldehyde + hydrogen peroxide  (intracellular)
   Genes: Tcur_3201

8. 4-(2-Aminoethyl)-1,2-benzenediol:oxygen oxidoreductase(deaminating)(flavin-containing), EC 1.4.3.21, 1.4.3.4, 1.4.3.6, 1.4.9.2
   H2O + dopamine + dioxygen ⇌ 3,4-dihydroxyphenylacetaldehyde + NH4(+) + hydrogen peroxide  (intracellular)
   Genes: Tcur_3201

9. 3-Methoxytyramine:oxygen oxidoreductase (deaminating) (copper-containing), EC 1.4.3.4
   H2O + 3-methoxytyramine + dioxygen ⇌ NH4(+) + hydrogen peroxide + (4-hydroxy-3-methoxyphenyl)acetaldehyde  (intracellular)
   Genes: Tcur_3201

10. Tyramine:oxygen oxidoreductase(deaminating)(flavin-containing), EC 1.4.3.21, 1.4.3.22, 1.4.3.4, 1.4.3.6, 1.4.9.2
   H2O + dioxygen + tyramine ⇌ NH4(+) + hydrogen peroxide + (4-hydroxyphenyl)acetaldehyde  (intracellular)
   Genes: Tcur_3201

11. 4-Hydroxyphenylethanol:NAD+ oxidoreductase, EC 1.1.1.1, 1.1.1.90
   H(+) + NADH(2-) + (4-hydroxyphenyl)acetaldehyde ⇌ 2-(4-hydroxyphenyl)ethanol + NAD(+)  (intracellular)
   Genes: Tcur_1032

12. L-Tyrosine:oxygen oxidoreductase (deaminating), EC 1.4.3.2
   H(+) + H2O + dioxygen + L-tyrosine zwitterion ⇌ H(+) + NH4(+) + 3-(4-hydroxyphenyl)pyruvate + hydrogen peroxide  (intracellular)
   Genes: Tcur_0190 or Tcur_1321 or Tcur_2617 or Tcur_2896

13. 4-Hydroxyphenylpyruvate:oxygen oxidoreductase (hydroxylating,decarboxylating), EC 1.13.11.27
   CO(2) + homogentisate ⇌ 3-(4-hydroxyphenyl)pyruvate + dioxygen  (intracellular)
   Genes: Tcur_1062 or MetaCyc_GHHD_1082_MONOMER

14. L-tyrosine:2-oxoglutarate aminotransferase, EC 2.6.1.1, 2.6.1.5, 2.6.1.57, 2.6.1.9
   2-oxoglutarate + L-tyrosine zwitterion ⇌ 3-(4-hydroxyphenyl)pyruvate + L-glutamate  (intracellular)
   Genes: Tcur_2617 or Tcur_0190 or Tcur_1321 or Tcur_2896 or MetaCyc_GHHD_5051_MONOMER

15. L-tyrosine:pyruvate aminotransferase, EC 2.6.1.58
   pyruvate + L-tyrosine zwitterion ⇌ 3-(4-hydroxyphenyl)pyruvate + L-alanine zwitterion  (intracellular)
   Genes: Tcur_0190 or Tcur_1321 or Tcur_2617 or Tcur_2896

16. Homogentisate:oxygen 1,2-oxidoreductase (decyclizing), EC 1.13.11.5
   H(+) + 4-maleylacetoacetate ⇌ homogentisate + dioxygen  (intracellular)
   Genes: Tcur_0709 or Tcur_0957 or MetaCyc_GHHD_720_MONOMER or MetaCyc_GHHD_975_MONOMER

17. R03943, EC 2.1.1.-
   H(+) + S-adenosyl-L-homocysteine + Hordenine ⇌ S-adenosyl-L-methionine + N-methyltyraminium  (intracellular)
   Genes: Tcur_1263 or Tcur_1715

18. 4-fumarylacetoacetate fumarylhydrolase, EC 3.7.1.2
   H2O + 4-fumarylacetoacetate(2-) ⇌ H(+) + acetoacetate + fumarate(2-)  (intracellular)
   Genes: Tcur_0706 or MetaCyc_GHHD_735_MONOMER or MetaCyc_GHHD_717_MONOMER

Genes: Tcur_1062, MetaCyc_GHHD_1082_MONOMER, Tcur_4249, MetaCyc_GHHD_4315_MONOMER, Tcur_3201, Tcur_2022, Tcur_2810, Tcur_4959, Tcur_0709, Tcur_0957, MetaCyc_GHHD_720_MONOMER, MetaCyc_GHHD_975_MONOMER, Tcur_2617, Tcur_0190, Tcur_1321, Tcur_2896, MetaCyc_GHHD_5051_MONOMER, Tcur_1032, Tcur_1263, Tcur_1715, Tcur_0706, MetaCyc_GHHD_735_MONOMER, MetaCyc_GHHD_717_MONOMER